One subsystem of SRR9222356.asm1 (Gibbons-Lab/2021_microbiome_course_data), a genome-scale metabolic model of an organism or community that the file does not name: 14 reactions and 21 genes.
The model file names no subsystems; reactions are grouped by the subsystem or pathway that their identifiers have in BiGG, VMH, KEGG or MetaCyc, so a group may be only a fragment of its pathway.

1. Acetate kinase, EC 2.7.2.1, 2.7.2.15
   Acetate + ATP <-> Acetyl phosphate + ADP  (cytosol)
   Genes: k79_75_87

2. Phosphotransacetylase, EC 2.3.1.8
   Acetyl-CoA + Phosphate <-> Acetyl phosphate + CoA  (cytosol)
   Genes: k79_26_46 or k79_58_48

3. Alcohol dehydrogenase (L-lactaldehyde), EC 1.1.1.21, 1.1.1.6, 1.1.1.78
   L-Lactaldehyde + NAD+ <-> H+ + Methylglyoxal + NADH  (cytosol)
   Genes: k79_53_6

4. PANO
   H2O + Methylglyoxal + NAD+ -> 2 H+ + NADH + Pyruvate  (cytosol)
   Genes: k79_32_63

5. D-lactate dehydrogenase, EC 1.1.1.28
   D-Lactate + NAD+ <-> H+ + NADH + Pyruvate  (cytosol)
   Genes: k79_53_10

6. Pyruvate formate lyase, EC 2.3.1.54
   CoA + Pyruvate -> Acetyl-CoA + Formate  (cytosol)
   Genes: k79_119_187 or k79_58_35 or k79_58_36 or (k79_58_35 and k79_58_36)

7. Acetaldehyde dehydrogenase (acetylating), EC 1.2.1.10
   Acetaldehyde + CoA + NAD+ <-> Acetyl-CoA + H+ + NADH  (cytosol)
   Genes: k79_18_80 or k79_26_14 or k79_74_32

8. Pyruvate flavodoxin oxidoreductase, EC 1.2.7.-, 1.2.7.1
   CoA + Flavodoxin (oxidized) - obsolete + H+ + Pyruvate -> Acetyl-CoA + CO2 + Flavodoxin (reduced) - obsolete  (cytosol)
   Genes: k79_74_101

9. Aldose reductase (acetol)
   Acetol cytosol + H+ + NADPH -> (S)-Propane-1,2-diol + NADP+  (cytosol)
   Genes: k79_26_14 or k79_53_20 or k79_55_102

10. Lactate racemase, EC 5.1.2.1
   L-Lactate <-> D-Lactate  (cytosol)
   Genes: k79_67_94

11. Sodium transport out via ABC system, EC 3.6.3.15, 3.6.3.7
   ATP [cytosol] + H2O [cytosol] + Sodium [cytosol] -> ADP [cytosol] + H+ [cytosol] + Sodium [extracellular space] + Phosphate [cytosol]
   Genes: k79_124_16 or k79_87_18

12. Oxaloacetate decarboxylase, EC 1.1.1.38, 1.1.1.40, 4.1.1.3
   H+ + Oxaloacetate -> CO2 + Pyruvate  (cytosol)
   Genes: k79_23_14 or k79_26_46

13. Alcohol dehydrogenase  reverse rxn  acetaldehyde   ethanol, EC 1.1.1.1, 1.1.1.71
   Acetaldehyde + H+ + NADH <-> Ethanol + NAD+  (cytosol)
   Genes: k79_121_55

14. Alcohol dehydrogenase (ethanol), EC 1.1.1.1, 1.1.1.71
   Ethanol + NAD+ <-> Acetaldehyde + H+ + NADH  (cytosol)
   Genes: k79_121_55 or k79_18_80 or k79_26_14 or k79_2_40 or k79_74_32

Genes: k79_18_80, k79_26_14, k79_74_32, k79_75_87, k79_53_6, k79_121_55, k79_2_40, k79_53_20, k79_55_102, k79_53_10, k79_67_94, k79_124_16, k79_87_18, k79_23_14, k79_26_46, k79_32_63, k79_119_187, k79_58_35, k79_58_36, k79_74_101, k79_58_48

Subsystem: Pyruvate metabolism